AGORA2 Staphylococcus aureus M0252: ROS detoxification
Organism: Staphylococcus aureus M0252
3 reactions and 8 genes.

reaction | equation | compartment | EC | gene rule | PMID
Superoxide Dismutase | 2 H+ + 2 superoxide => Hydrogen peroxide + O2 | cytosol | 1.15.1.1 | (SY9_RS16290 or SY9_RS09445) or (SY9_RS09445 or SY9_RS16290) | -
hydrogen peroxide reductase (thioredoxin) | Hydrogen peroxide + Reduced thioredoxin => 2 H2O + Oxidized thioredoxin | cytosol | 1.11.1.7 | SY9_RS05380 or SY9_RS12735 or SY9_RS07965 or SY9_RS14275 or SY9_RS12765 | -
Hydrogen-Peroxide:Hydrogen-Peroxide Oxidoreductase Ec:1.11.1.6 | 2 Hydrogen peroxide => 2 H2O + O2 | cytosol | 1.11.1.6 | SY9_RS15235 | -

Genes: SY9_RS16290, SY9_RS09445, SY9_RS05380, SY9_RS12735, SY9_RS07965, SY9_RS14275, SY9_RS12765, SY9_RS15235